Generated by homology with MetaCyc database (JunGeng/Microbiota-D3): glucose and glucose-1-phosphate degradation
Organism: an organism or community that the file does not name
3 reactions and 6 genes.

1. gluconolactonase, EC 3.1.1.17
   D-glucono-1,5-lactone + H2O -> D-gluconate + H+  (system)
   Genes: WP_002574355.1

2. glucokinase;alpha-D-glucopyranose 6-kinase;ATP:D-glucose 6-phosphotransferase;hexokinase, EC 2.7.1.1, 2.7.1.2
   ATP + D-Glucose -> ADP + D-glucose-6-phosphate + H+  (system)
   Genes: WP_002574528.1 or WP_002576605.1 or WP_002577558.1

3. phosphoglucomutase;alpha-phosphoglucomutase, EC 5.4.2.2
   alpha-D-glucopyranose 1-phosphate <-> D-glucose-6-phosphate  (system)
   Genes: WP_002576469.1 or WP_002576505.1

Genes: WP_002574355.1, WP_002574528.1, WP_002576605.1, WP_002577558.1, WP_002576469.1, WP_002576505.1